One subsystem of AGORA2 Escherichia coli O26 H11 str CVM9952, a genome-scale metabolic model of Escherichia coli O26 H11 str CVM9952, version 2.01: 571 reactions and 104 genes.

reaction | equation | compartment | EC | gene rule | PMID
Demand for ATP, Cytosolic | ATP + H2O => ADP + H+ + phosphate | cytosol | - | - | -
DNA replication | => DNA replication | cytosol | - | unknown genes and BD54_RS04260 and BD54_RS16170 and BD54_RS09930 and BD54_RS12795 and BD54_RS13335 and BD54_RS11255 and unknown genes and BD54_RS06870 and BD54_RS04270 and BD54_RS22025 and BD54_RS24300 and unknown gene and BD54_RS26120 and unknown gene and (BD54_RS26795 or BD54_RS13185) and unknown gene and BD54_RS16370 and BD54_RS04255 and BD54_RS08545 and BD54_RS13375 | -
Protein biosynthesis | => Protein biosynthesis | cytosol | - | BD54_RS18885 and BD54_RS03605 and BD54_RS06040 and BD54_RS04995 and BD54_RS09925 and BD54_RS03615 and BD54_RS03625 and BD54_RS14985 and BD54_RS03680 and BD54_RS04980 and (BD54_RS22805 or BD54_RS03585) and BD54_RS03595 and BD54_RS25655 and BD54_RS03685 and BD54_RS12080 and BD54_RS03675 and BD54_RS11475 and BD54_RS03560 and BD54_RS04250 and BD54_RS03650 and BD54_RS03575 and BD54_RS06330 and BD54_RS00550 and BD54_RS01105 and BD54_RS16835 and BD54_RS14165 and BD54_RS03195 and BD54_RS03670 and BD54_RS03630 and BD54_RS06145 and BD54_RS17575 and unknown gene and BD54_RS26130 and BD54_RS03665 and BD54_RS03695 and BD54_RS16095 and BD54_RS09020 and BD54_RS17590 and BD54_RS03690 and BD54_RS16840 and BD54_RS03600 and BD54_RS00545 and BD54_RS14160 and BD54_RS03525 and BD54_RS03655 and BD54_RS06335 and BD54_RS03610 and BD54_RS03640 and unknown gene and BD54_RS11470 and unknown gene and BD54_RS15855 and BD54_RS01090 and BD54_RS21220 and BD54_RS03635 and BD54_RS00540 and BD54_RS18890 and BD54_RS14150 and BD54_RS03620 and BD54_RS01095 and BD54_RS03580 and BD54_RS16190 and BD54_RS24250 and BD54_RS11900 and (BD54_RS17865 or BD54_RS26475) and (BD54_RS11260 or BD54_RS02100 or BD54_RS22800) and BD54_RS03660 and BD54_RS11950 and BD54_RS03645 and BD54_RS19100 and BD54_RS06140 and BD54_RS03570 and BD54_RS13550 and BD54_RS01110 and BD54_RS01115 and unknown gene and BD54_RS07805 | -
RNA transcription | => RNA transcription | cytosol | - | unknown gene and BD54_RS06060 and unknown gene and BD54_RS04245 and BD54_RS04985 and BD54_RS20345 and BD54_RS00535 and unknown gene and BD54_RS00530 and BD54_RS03565 and BD54_RS09880 and BD54_RS09935 and BD54_RS06670 | -
Boundary reactions, cytosol, leaves the system: 4-Hydroxy-benzyl alcohol; 5-deoxyribose; 5-Methylthio-D-ribose; S-Adenosyl-4-methylthio-2-oxobutanoate; glycolaldehyde; Hydroquinone; Sodium; Biotin; 5-Deoxyadenosine; glycine betaine; KDO(2)-lipid IV(A) with laurate; [ThiS protein].
Boundary reactions, cytosol, both ways: 4,5-dihydroxy-2,3-pentanedione; Produced biomass; Peptidoglycan polymer (n-1 subunits); 5,6-Dimethylbenzimidazole; Sulfur; Thiocarboxy-[ThiS protein].
Boundary reactions, extracellular space, both ways: 1,5-Diaminopentane; 1-hydroxy S-ibuprofen; 1-hydroxy S-ibuprofen-glucuronide; 1-OH-midazolam-glucuronide; 1-OH-midazolam; 2-Dehydro-3-deoxy-D-gluconate; 2-Demethylmenaquinone 8; 2-hydroxy-atorvastatin-acid / ortho-hydroxy-atorvastatin acid; 2-hydroxy-atorvastatin-acyl-glucuronide; 2-hydroxy-atorvastatin-lactone / ortho-hydroxy-atorvastatin lactone; 2-hydroxy-atorvastatin-lactone-glucuronide; 2-hydroxy-S-ibuprofen; 2-hydroxy S-ibuprofen-glucuronide; 2-Oxobutanoate; 2-Hydroxycarbamazepine; 2-Hydroxy Carbamazepine Glucuronide; 2-Hydroxymetronidazole; 2-Hydroxymetronidazole Glucuronide; (3,4-dihydroxyphenyl)acetate; L-dopa; 3-hydroxy S-ibuprofen; 3-hydroxy S-ibuprofen-glucuronide; 3-Hydroxyphenylacetate; 3-methoxy-acetaminophen; 3-Hydroxycarbamazepine; 3-Hydroxy Carbamazepine Glucuronide; 3-Hydroxydesloratadine; 3-Hydroxydesloratadine Glucuronide; 3-Hydroxy N-Desethylamiodarone (3-Hydroxy_MDEA) (M8); 3-Hydroxy N-Desethylamiodarone Glucuronide (3-Hydroxy_MDEA_Glc) (M15); 3-Hydroxymorphinan; 3-Hydroxymorphinan O-Glucuronide; 4-Aminobutanoate; 4-Aminobenzoate; 4-Dehydroxytempol; 4-Dehydroxytempol 1-O-Glucuronide; 4-OH-midazolam-glucuronide; 4-Hydroxydiclofenac; 4-Hydroxydiclofenac Glucuronide; 4-Hydroxybenzyl Ketoprofen; 4-Hydroxybenzyl Ketoprofen Glucuronide; 4-Hydroxy Levamisole (M1); 4-Hydroxy Levamisole Glucuronide; 4-Hydroxymethamphetamine; 4-Hydroxymethamphetamine Glucuronide; 4-Hydroxypropanolol; 4-Hydroxypropranolol Glucuronide; 4-Hydroxytriazolam; 4-Hydroxy Triazolam Glucuronide; 4-Hydroxyvoriconazole; 4-Hydroxyvoriconazole Glucuronide; 4-OH-midazolam; 5-Fluorouracil; 5-Methyltetrahydrofolate; 5-Hydroxy-Sulfapyridine; 5-Hydroxy-Sulfapyridine-O-Glucuronide; 5-hydroxy-fluvastatin; 5-hydroxy-fluvastatin-glucuronide; 6-beta-OH-gliclazide; 6-beta-OH-gliclazide-glucuronide; 6-hydroxy-fluvastatin; 6-hydroxy-fluvastatin-glucuronide; 7-Aminoclonazepam; 7-beta-OH-gliclazide; 7-beta-OH-gliclazide-glucuronide; 7-Dehydrochenodeoxycholate; 3alpha,12alpha-Dihydroxy-7-oxo-5beta-cholanate; 7-hydroxy-Efavirenz; 7-hydroxy-Efavirenz Glucuronide; 8,14-Dihydroxyefavirenz; 8,14-Dihydroxyefavirenz Glucuronide; 8-hydroxy-Efavirenz; 8-hydroxy-Efavirenz Glucuronide; chenodeoxycholate; L-cysteate(1-); N-Hydroxylated Phenacetin; N-Hydroxylated Phenacetin Glucuronide; R-6-Hydroxywarfarin; R-6-Hydroxywarfarin Glucuronate; R-7-Hydroxywarfarin; R-7-Hydroxy Warfarin Glucuronate; R-8-Hydroxywarfarin; R-8-Hydroxywarfarin Glucuronate; S-4-Hydroxywarfarin; S-4-Hydroxywarfarin Glucuronate; S-6-Hydroxywarfarin; S-6-Hydroxywarfarin Glucuronate; Acetate; Acetyl 4-Aminobenzoylglycine; Acetyl 4-Aminobenzoylglycine Glucuronide; Acetaldehyde; N-acetyl-D-glucosamine; acetaminophen/ paracetamol; Acetaminophen Glucuronide; Acetaminophen glucuronide; Adenosine; Adenosylcobalamin; 2-Oxoglutarate; D-alanine; L-alanine; L-alanyl-L-aspartate; L-alanyl-L-glutamine; L-alanyl-L-glutamate; L-alanylglycine; L-alanyl-L-histidine; L-alanyl-L-leucine; L-alanyl-L-threonine; Allantoin; 4-Hydroxyalprazolam; 4-Hydroxyalprazolam Glucuronide; Alpha-Hydroxyalprazolam; Alpha-Hydroxyalprazolam Glucuronide; Desmethylalfentanil (AM14); Desmethylalfentanil Glucuronide (AM14 Glucuronide); AM1c (cyclosporine); AM1c-glucuronide (cyclosporine); N-(4-Hydroxyphenyl)Propanamide (AM5); N-(4-Hydroxyphenyl)Propanamide Glucuronide (AM5 Glucuronide); Desmethylnoralfentanil (AM6); Desmethylnoralfentanil Glucuronide (AM6 Glucuronide); Amiodarone; Carboxylamiodarone (M12); Carboxylamiodarone Glucuronide (M19); Amiodarone Glucuronide (M16); 4-Aminobenzoylglycine; 4-Aminobenzoylglycine Glucuronide; Oxidation Product Of M3 M6; Amantadine M6 Glucuronide; 7-Amino Nitrozepam; L-arabinose; Arbutin; L-arginine; L-asparagine; arsenite; arsenate; L-aspartate; atorvastatin-acid; atorvastatin-acyl-glucuronide / G2; atorvastatin-ether-glucuronide -G1; atorvastatin-lactone; atorvastatin-lactone-ether-glucuronide / G3; (Bis-(P-Hydroxyphenyl)-Pyridyl-2-Methane; Bis-(P-Hydroxy-Phenyl)-Pyridyl-2-Methane Glucuronide; BILR 355; BILR M10; BILR M12; BILR M14; BILR M15; BILR M16; BILR M7.
Boundary reactions, extracellular space, both ways: Bosentan; Bosentan Glucuronide; Biotin; butanesulfonate; benzoate; Benzoic Acid Glucuronide; Benzamide; calcium(2+); S-carboxy ibuprofen; S-carboxy ibuprofen glucuronide; Cob(I)alamin; Cob(II)alamin; Carbamazepine; Carbamazepine Glucuronide; Cadmium; CD6168; CD6168 Glucuronide; cellobiose; L-cysteinylglycine; Chloramphenicol; Chloramphenicol 3-Glucuronide; Choline; Cholate; Citrate; Chloride; Celecoxib; Carboxycelecoxib; Carboxycelecoxib Glucuronide; Celecoxib Glucuronide; Clopidogrel Carboxylic Acid; Clopidogrel Acyl-Beta-D-Glucuronide; Carbon dioxide; Co2+; L-Carnitine; cerivastatin-M1; cerivastatin-M23; cytosine; crotonobetaine; Cu2+; cerivastatin-M1-glucuronide; cerivastatin-M23-glucuronide; Cyanate; Cytidine; Clonazepam; Deaminated Amiodarone (M5); Deaminated Amiodarone Glucuronide (M14); 2-deoxyadenosine; Diclofenac; Diclofenac Acyl Glucuronide; Deoxycytidine; Di-N-Desethylamiodarone (DDEA); Di-N-Desethylamiodarone Glucuronide Conjugate (DDEA_Glc); Desmethylastemizole; Desmethylastemozole Glucuronide; Gemcitabine; 2,2-Difluorodeoxyuridine; Deoxyguanosine; 5,6-Dihydro-5-fluorouracil; 2,3-dihydroxicinnamic acid; 3-(2,3-Dihydroxyphenyl)propanoate; Digoxin; Digoxin 16-Glucuronide; Deoxyinosine; Deleobuvir; Deleobuvir Glucuronide; Dimethylamine; Dimethyl sulfide; Dimethyl sulfoxide; 5-O-Desmethyl Donepezil; 6-O-Desmethyldonepezil; Donepezil Metabolite M11; Donepezil Metabolite M12; Donepezil Metabolite M13; Donepezil Metabolite M14; Donepezil Metabolite M9; Etravarine Dihydroxylated (M4, M5, M6); Etravarine Dihydroxylated Glucuronide; Dihydroxyvoriconazole; Dihydroxyvoriconazole Glucuronide; Dopamine; 2-deoxy-D-ribose; Deoxyuridine; Dextrorphan; Dextrorphan O-Glucuronide; Efavirenz; Efavirenz Glucuronide; Eltrombopag; Eltrombopag Glucuronide (M2); Eltrombopag M3 (Glucuronide Conjugate); Eltrombopag M4 (Glucuronide Conjugate); Estradiol c; 17beta-estradiol 3-glucosiduronic acid; Estriol c; 16-Glucuronide-estriol; Estrone cytosol; estrone 3-glucosiduronic acid; Ethanolamine; ethanesulfonate; Ethanol; Ezetimibe; Ezetimibe Glucuronide; formaldehyde; 5-Fluorocytosine; Fe2+; Fe3+; Ferrichrome; Folate; Formate; D-Fructose; D-Fructuronate; L-Fucose 1-phosphate; Fumarate; fluvastatin; fluvstatin-glucuronide; des-isopropyl-dihydro-fluvastatin-tetranor; des-isopropyl-dihydro-fluvastatin-tetranor-glucuronide; D-Glucose 6-phosphate; D-Galactose; D-Galactarate; D-Galactonate; galactitol; D-Galacturonate; D-Glucosamine; gamma-butyrobetaine; glucuronide-conjugate of 3-methoxy-acetaminophen; D-glucose; D-gluconate; D-glucarate(2-); D-glucuronate; L-glutamine; Galantamine; Galantamine Glucuronide; L-glutamate; Glycine; Glycyl-L-asparagine; Glycyl-L-aspartate; glycine betaine; Glycerol; Glycerol 3-phosphate; Gly-Cys; Glycyl-L-glutamine; Glycyl-L-glutamate; Glycylleucine; Glycyl-L-methionine; Glycylphenylalanine; Glycylproline; Glycyl-L-tyrosine; Gemfibrozil; Gemfibrozil 1-O-Beta-Glucuronide; Gemfibrozil M1 (4-Ring Hydroxylated Metabolite).
Boundary reactions, extracellular space, both ways: Gemfibrozil M2 (Benzyl Alcohol Metabolite); Gemfibrozil M3 (Benzoic Acid Metabolite); M3 Glucuronide; M2 Glucuronide; M1 Glucuronide; Guanosine; glucuronide-thiomethyl-acetaminophen conjugate; proton; Hydrogen; Water; Hexadecanoate (n-C16:0); hexanesulfonate; Hg2+; L-histidine; Hesperetin; Hesperetin 3,7-Diglucuronide; Hesperetin 3-O-Glucuronide (Aglycone Of Hesperidin); Hesperetin 3-O-Sulfate; Hesperetin 3-O-Glucuronide 7-Sulfate; Hesperetin 7-O-Glucuronide (Aglycone Of Hesperidin); Hesperetin 7-O-Sulfate; Hesperetin 7-O-Glucuronide 3-Sulfate; Hypoxanthine; ibuprofen-S; ibuprofen acyl glucuronide; L-Idonate; L-isoleucine; Indomethacin; Indomethacin Glucuronide; indole-3-acetate; Indole; Inosine; Indinavir; Indanyl Glucuronide M1; Isethionic acid; Isosorbide 5-Mononitrate; Isosorbide 5-Mononitrate 2-Beta-D-Glucuronide; potassium; Ketoprofen (2-(3-Benzoylphenyl)Propionic Acid); Ketoprofen Glucuronide; D-lactate; L-lactate; Lactulose; Lactose; L-leucine; Losartan-E3174/ losartan-M6; Losartan; Losartan-N1-glucuronide; Losartan-M4 (glucuronide derivative); Losartan-N2-glucuronide / Losartan-M7; L-lysine; L-malate; Maltose; Maltohexaose; maltotriose; D-Mannose; D-Mannose 6-phosphate; mannotriose (beta-1,4); Midazolam; Midazolam Glucuronide; Midazolam-Glucuronide; Melibiose; methanol; D-Methionine; L-methionine; L-methionyl-L-alanine; L-methionine-R-sulfoxide; L-Methionine Sulfoxide; magnesium; Misonidazole; Misonidazole Glucuronide; Mn2+; D-Mannitol; 3-(n-Morpholino)Propanesulfonic Acid; Menaquinone 7; Menaquinone 8; Morphine; Morphine 3-Glucuronide; Morphine 6-Glucuronide; methanesulfonate; Metronidazole; Metronidazole Beta-D-Glucuronide; Sodium; Nicotinate; Nicotinamide; Nitrosochloramphenicol; Ammonium; NMN; Nitrite; Nitrate; Nisoldipine (M5); Nisoldipine (M5) Glucuronide; Norverapamil; Norverapamil Glucuronide; Nitrazepam, Benzalin, Neozepam; O2; octadecanoate (n-C18:0); O-Desmethylepigalantamine; O-Desmethylepigalantamine Glucuronide; O-Desmethylgalantamine; O-Desmethylgalantamine Glucuronide; Etravarine Monohydroxylated (M1, M2, M3); Etravarine Monohydroxylated Glucuronide (M7); P-Hydroxyphenobarbital; Phenobarbital O-Glucuronide; Ornithine; phenylacetate; Lead; p-Cresol; L-phenylalanine; Protoheme; p-hydroxyphenylpropionic acid; 3-(3-Hydroxyphenyl)Propionate Glucuronide; Phenacetin Glucuronide; hydrogenphosphate; Pimelate; (R)-Pantothenate; Propionate; Diphosphate; Phenylpropanoate; L-proline; Probenecid; Probenecid Acyl Beta-D-Glucuronide; Prontosil; Prontosil Glucuronide; Propranolol; Propranolol Glucuronide; Paroxetine Mi; Paroxetine Mii; Paroxetine Mii Glucuronide; Paroxetine Mi Glucuronide; Putrescine; pitavastatin; pitavastatin-glucuronide; pravastatin; pravastatin glucuronide; Pyridoxamine; Pyridoxal; Pyridoxine; Ubiquinone-8; R406; Lactam N-Glucuronide Of R406; R529; Glucuronide R529; R788 (Fostamatinib); Regorafenib; regorafenib-N-ß-glucuronide; Repaglinide; Repaglinide Acyl-Beta-D-Glucuronide; D-ribose.
Boundary reactions, extracellular space, both ways: Riboflavin; SKF 104557 (N-Despropyl Ropinirole); SKF 104557 Carbamyl Glucuronide; SKF 96990; SKF 96990 Glucuronide; Hydroxy Ropinirole; SKF 89124 Glucuronide; rosuvastatin; rosuvastatin-glucuronide; Salicin; Sb-611855 (Intermediate Of M3); Sb_Y (Intermediate Of M4); D-glucitol; SCH 488128; SCH 57871; SCH 57871 Glucuronide; selenate; selenite; D-serine; L-serine; Nw 1689 (N-Dealkylated Safinamide); Nw 1689 Acyl Glucuronide; Sulfathiazole; Sulfathiazole Glucuronide; Siroheme; simvastatin-acyl-glucuronide; 2-Sulfamoylacetylphenol; 2-Sulfamoylacetylphenol Glucuronide; simvastatin dihydroxy acid form; SN-38; SN38 glucuronide; sulfate; Spermidine; Sulfinpyrazone; Sulfinpyrazone Glucuronide; Sulfinpyrazone Sulfone; Sulfinpyrazone Sulfone Glucuronide; Sitagliptin; Sitagliptin M3 (Ether Glucuronide Conjugate Of A Hydroxylated Derivative); Sitagliptin M4 (N-Carbomyl Glucuronide Conjugate); Succinate; Sucrose; sulfoacetate; D-Tagaturonate; N-(2-Methyl-3-Chlorophenyl)-Anthranilic Acid; Taurine; Troglitazone; Troglitazone Glucuronide; 5,6,7,8-Tetrahydrofolate; Thiamin; L-threonine; thiomethyl-sulphoxide-conjugate-acetaminophen; Thymidine; Tolfenamic Acid; Tolfenamic Acid 1A; Tolfenamic Acid 1B; Tolfenamic Acid 1X; Tolfenamic Acid 2; Tolfenamic Acid 2A; Tolfenamic Acid 3; Tolfenamic Acid 4; N-(2-Hydroxymethyl-3-Chlorophenyl)-Anthranilic Acid; N-(2-Hydroxymethyl-3-Chloro-4-Hydroxyphenyl)-Anthranilic Acid; N-(2-Formyl-3-Chlorophenyl) Anthranilic Acid; N-(2-Methyl-3- Chloro-4-Hydroxyphenyl)-Anthranilic Acid; Tolfenamic Acid M4A; N-(2-Methyl-3-Chloro-5-Hydroxyphenyl)-Anthranilic Acid; Tolfenamic Acid M5A; Tolfenamic Acid M5B; N-(2-Carboxy-3-Chlorophenyl)-Anthranilic Acid; N-(2-Methyl-3-Chloro-4-Metoxyphenyl)-Anthranilic Acid; Telmisartan; Telmisartan Glucuronide; trimethylamine; thiomethyl-conjugate-acetaminophen; Trimethylamine N-oxide; Tolcapone; Tolcapone N-Acetyl Amino Metabolite; Tolcapone N-Acetyl Amino Glucuronide; Tolcapone Amine Derivative; Tolcapone Amine Glucuronide; Tolcapone 3-Beta-D-Glucuronide; Tempol 1-O-Glucuronide And 4-O-Glucoside; Tempol 4-O-Glucoside; Tempol 4-O-Glucuronide; Tempol Hydroxylamine; Trehalose; L-tryptophan; thiomethyl-sulphoxide-acetaminophen-glucuronide; thiosulfate(2-); tetradecanoate (n-C14:0); L-tyrosine; uracil; Uridine; L-valine; Xanthine; xanthosine; aldehydo-D-xylose; Zinc.

Subsystem: Exchange/demand reaction